24hDMCAPerturbationInput (HigherPlantsModelling/Frontiers-in-Plant-Science): clTrans
Organism: an organism or community that the file does not name
12 reactions.

1. G3P_trans
   G3P [cytosol] + Phosphate [d] <-> G3P [d] + Pi [cytosol]

2. DHAP_trans
   DHAP [cytosol] + Phosphate [d] -> DHAP [d] + Pi [cytosol]

3. PGA_trans
   3PGA [d] + Pi [cytosol] -> 3PGA [cytosol] + Phosphate [d]

4. Ru5P_trans
   Pi [cytosol] + Ru5P [d] -> Phosphate [d] + Ru5P [cytosol]

5. E4P_trans
   E4P [d] + Pi [cytosol] -> E4P [cytosol] + Phosphate [d]

6. G6P_trans
   G6P [d] + Pi [cytosol] -> G6P [cytosol] + Phosphate [d]

7. G3P_trans_night
   G3P [cytosol] + Phosphate [nucleus] -> G3P [nucleus] + Pi [cytosol]

8. DHAP_trans_night
   DHAP [cytosol] + Phosphate [nucleus] -> DHAP [nucleus] + Pi [cytosol]

9. PGA_trans_night
   3PGA [nucleus] + Pi [cytosol] -> 3PGA [cytosol] + Phosphate [nucleus]

10. Ru5P_trans_night
   Pi [cytosol] + Ru5P [nucleus] -> Phosphate [nucleus] + Ru5P [cytosol]

11. E4P_trans_night
   E4P [nucleus] + Pi [cytosol] -> E4P [cytosol] + Phosphate [nucleus]

12. G6P_trans_night
   G6P [nucleus] + Pi [cytosol] -> G6P [cytosol] + Phosphate [nucleus]